Folate Metabolism in an organism or community that the file does not name
Subsystem of WT_bin_22_pep (JianfengLiu1/Biohydrogen_GEMs_iMeta), a genome-scale metabolic model of an organism or community that the file does not name. It holds 4 reactions and 3 genes.
The model file names no subsystems; reactions are grouped by the subsystem or pathway that their identifiers have in BiGG, VMH, KEGG or MetaCyc, so a group may be only a fragment of its pathway.

1. Formyltetrahydrofolate deformylase (FTHFD), EC 3.5.1.10
   10-Formyltetrahydrofolate + H2O → Formate + H+ + 5,6,7,8-Tetrahydrofolate  (cytosol)
   Genes: WT_bin_22_GM000007
   Rhea 19833, 19834; KEGG R00944; MetaNetX MNXR99669

2. Glycine Cleavage System (GLYCL), EC 1.4.4.2, 1.8.1.4, 2.1.2.10
   Glycine + NAD+ + 5,6,7,8-Tetrahydrofolate → CO2 + 5,10-Methylenetetrahydrofolate + NADH + Ammonium  (cytosol)
   Genes: WT_bin_22_GM000152
   Rhea 27758, 27759; KEGG R01221; MetaNetX MNXR100330

3. Methylenetetrahydrofolate dehydrogenase (NADP) (MTHFD), EC 1.5.1.5
   5,10-Methylenetetrahydrofolate + NADP+ ⇌ 5,10-Methenyltetrahydrofolate + NADPH  (cytosol)
   Genes: WT_bin_22_GM000446
   Rhea 22812, 22813; KEGG R01220; MetaNetX MNXR101749

4. Methenyltetrahydrofolate cyclohydrolase (MTHFC), EC 1.5.1.15, 3.5.4.9
   H2O + 5,10-Methenyltetrahydrofolate ⇌ 10-Formyltetrahydrofolate + H+  (cytosol)
   Genes: WT_bin_22_GM000446
   Rhea 23700, 23701; KEGG R01655; MetaNetX MNXR101748